One subsystem of C_beijerinckii_791 (DriesClose/Validation-PaRMMoSaHN), a genome-scale metabolic model of an organism or community that the file does not name: 11 reactions and 22 genes.

1. 4-Hydroxybutanoate:NAD+ oxidoreductase, EC 1.1.1.61
   NAD + 4-Hydroxybutanoate ⇌ H+ + NADH + 4-Oxobutanoate  (cytosol)
   Genes: HFBJIN_25255
   KEGG R01644; MetaNetX MNXR100140

2. succinate-semialdehyde:NADP+ oxidoreductase (CoA-acylating), EC 1.2.1.76
   H+ + NADPH + Succinyl-CoA ⇌ NADP + CoA + 4-Oxobutanoate  (cytosol)
   Genes: HFBJIN_01535

3. 4-hydroxybutanoyl-CoA hydro-lyase, EC 4.2.1.120
   4-Hydroxybutyryl-CoA → H2O + 3-Butenoyl-CoA  (cytosol)
   Genes: HFBJIN_10925
   KEGG R05337; MetaNetX MNXR95008

4. 4-hydroxybutanoyl-CoA dehydratase, EC 4.2.1.120
   4-Hydroxybutyryl-CoA → H2O + Crotonyl-CoA  (cytosol)
   Genes: HFBJIN_10925

5. Butyryl-CoA dehydrogenase (Etf complex), EC 1.3.1.109
   2 NADH + Crotonyl-CoA + 2 Oxidizedferredoxin → 2 NAD + Butyryl-CoA + 2 Reducedferredoxin  (cytosol)
   Genes: (HFBJIN_01665 or HFBJIN_01730 or HFBJIN_10565) and (HFBJIN_01670 or HFBJIN_01735 or HFBJIN_10570 or HFBJIN_14935)

6. Butanoyl-CoA:acetate CoA-transferase, EC 2.8.3.1, 2.8.3.8
   Acetate + Butyryl-CoA ⇌ Acetyl-CoA + Butyrate  (cytosol)
   Genes: (HFBJIN_10585 or HFBJIN_13685 or HFBJIN_15125 or HFBJIN_17070 or HFBJIN_17395 or HFBJIN_19550 or HFBJIN_19620 or HFBJIN_23095) and (HFBJIN_13680 or HFBJIN_15120 or HFBJIN_19625)
   KEGG R01179; MetaNetX MNXR106854

7. Acetoacetyl-CoA:acetate CoA-transferase, EC 2.8.3.1, 2.8.3.8
   Acetate + Acetoacetyl-CoA ⇌ Acetyl-CoA + Acetoacetate  (cytosol)
   Genes: (HFBJIN_10585 or HFBJIN_13685 or HFBJIN_15125 or HFBJIN_17070 or HFBJIN_17395 or HFBJIN_19550 or HFBJIN_19620 or HFBJIN_23095) and (HFBJIN_13680 or HFBJIN_15120 or HFBJIN_19625)
   KEGG R01359; MetaNetX MNXR95193

8. 3-hydroxy-5-oxohexanoyl-CoA:acetate CoA-transferase, EC 2.8.3.1, 2.8.3.8
   H+ + Acetyl-CoA + 3-Hydroxy-5-oxohexanoate ⇌ Acetate + 3-Hydroxy-5-oxohexanoyl-CoA  (cytosol)
   Genes: (HFBJIN_10585 or HFBJIN_13685 or HFBJIN_15125 or HFBJIN_17070 or HFBJIN_17395 or HFBJIN_19550 or HFBJIN_19620 or HFBJIN_23095) and (HFBJIN_13680 or HFBJIN_15120 or HFBJIN_19625)
   KEGG R07832; MetaNetX MNXR111417

9. Acyl-CoA:acetate CoA-transferase, EC 2.8.3.1, 2.8.3.8
   Acetate + Acyl-CoA → H+ + Acetyl-CoA + Alkanate  (cytosol)
   Genes: (HFBJIN_10585 or HFBJIN_13685 or HFBJIN_15125 or HFBJIN_17070 or HFBJIN_17395 or HFBJIN_19550 or HFBJIN_19620 or HFBJIN_23095) and (HFBJIN_13680 or HFBJIN_15120 or HFBJIN_19625)
   KEGG R00393; MetaNetX MNXR106511

10. Acetyl-CoA:hexanoate-CoA transferase, EC 2.8.3.1, 2.8.3.8
   Acetyl-CoA + Hexanoate ⇌ Acetate + Hexanoyl-CoA  (cytosol)
   Genes: (HFBJIN_10585 or HFBJIN_13685 or HFBJIN_15125 or HFBJIN_17070 or HFBJIN_17395 or HFBJIN_19550 or HFBJIN_19620 or HFBJIN_23095) and (HFBJIN_13680 or HFBJIN_15120 or HFBJIN_19625)

11. RXN-8807, EC 2.8.3.18
   Acetyl-CoA + Succinate ⇌ Acetate + Succinyl-CoA  (cytosol)
   Genes: HFBJIN_10940

Subsystem: succinate fermentation to butanoate